Metabolic pathways - Pseudomonas aeruginosa M18 (part 5 of 11)
KEGG pathway paf01100
Organism: Pseudomonas aeruginosa M18 (Prokaryotes > Bacteria > other Gammaproteobacteria > Pseudomonas)
Projected from a reference pathway through KEGG orthologs, so not all of it need apply to this organism.

[Lipoic acid biosynthesis, plants and bacteria, octanoyl-ACP => dihydrolipoyl-E2/H (module M00881, complete in this genome)]
(4) [Glycine cleavage system H]-N6-octanoyl-L-lysine <=> Dihydrolipoylprotein. [Glycine cleavage system H]-N6-octanoyl-L-lysine + [Fe-S] cluster scaffold protein carrying a [4Fe-4S]2+ cluster + 2 S-Adenosyl-L-methionine + 2 Reduced [2Fe-2S] ferredoxin + 8 H+ <=> Dihydrolipoylprotein + [Fe-S] cluster scaffold protein + 2 Hydrogen sulfide + 4 Fe2+ + 2 L-Methionine + 2 5'-Deoxyadenosine + 2 Oxidized [2Fe-2S] ferredoxin (R12424, EC 2.8.1.8). Catalysed by lipoyl synthase: lis.

[Hydroxyproline degradation, trans-4-hydroxy-L-proline => 2-oxoglutarate (module M00948, complete in this genome)]
(1) Hydroxyproline <=> cis-4-Hydroxy-D-proline (R03296, EC 5.1.1.8). Catalysed by 4-hydroxyproline epimerase: PAM18_3761.
(2) cis-4-Hydroxy-D-proline <=> 1-Pyrroline-4-hydroxy-2-carboxylate. cis-4-Hydroxy-D-proline + Acceptor <=> 1-Pyrroline-4-hydroxy-2-carboxylate + Reduced acceptor (R11428, EC 1.5.99.-). Catalysed by D-hydroxyproline dehydrogenase subunit beta: PAM18_3762; D-hydroxyproline dehydrogenase subunit alpha: PAM18_3764; D-hydroxyproline dehydrogenase subunit gamma: PAM18_3763.
(3) 1-Pyrroline-4-hydroxy-2-carboxylate <=> 2,5-Dioxopentanoate. 1-Pyrroline-4-hydroxy-2-carboxylate + H2O <=> 2,5-Dioxopentanoate + Ammonia (R02280, EC 3.5.4.22). Catalysed by 1-pyrroline-4-hydroxy-2-carboxylate deaminase: PAM18_3777.
(4) 2,5-Dioxopentanoate <=> 2-Oxoglutarate. 2,5-Dioxopentanoate + NADP+ + H2O <=> 2-Oxoglutarate + NADPH + H+ (R00264, EC 1.2.1.26, 1.2.1.3). Catalysed by aldehyde dehydrogenase (NAD+): PAM18_5010; 2,5-dioxopentanoate dehydrogenase: PAM18_2818, PAM18_3778.

[Guanine ribonucleotide degradation, GMP => Urate (module M00959, complete in this genome)]
(1) GMP <=> Guanosine. GMP + H2O <=> Guanosine + Orthophosphate (R01227, EC 3.1.3.5, 3.1.3.-). Catalysed by 5'/3'-nucleotidase: surE; GMP/IMP 5'-nucleotidase: PAM18_5295.
(2) Guanosine <=> Guanine. Guanosine + Orthophosphate <=> Guanine + alpha-D-Ribose 1-phosphate (R02147, EC 2.4.2.1). Catalysed by purine-nucleoside/S-methyl-5'-thioadenosine phosphorylase / adenosine deaminase: PAM18_3662, PAM18_4635; purine/pyrimidine-nucleoside phosphorylase: PAM18_3474.
(3) Guanine <=> Xanthine. Guanine + H2O <=> Xanthine + Ammonia (R01676, EC 3.5.4.3). Catalysed by guanine deaminase: PAM18_0136, PAM18_2540, PAM18_3527.
(4) Xanthine <=> Urate. Reaction R02103 (PAM18_3106, PAM18_3107, xdhA, xdhB, PAM18_3108), as in step 7 of module M00958.

[UDP-GalNAcA biosynthesis, UDP-GlcNAc => UDP-GalNAcA (module M01036, complete in this genome)]
(1) UDP-N-acetyl-alpha-D-glucosamine <=> UDP-N-acetyl-2-amino-2-deoxy-D-glucuronate. UDP-N-acetyl-alpha-D-glucosamine + 2 NAD+ + H2O <=> UDP-N-acetyl-2-amino-2-deoxy-D-glucuronate + 2 NADH + 2 H+ (R00421, EC 1.1.1.136). Catalysed by UDP-N-acetyl-D-glucosamine/UDP-N-acetyl-D-galactosamine dehydrogenase: PAM18_1813.
(2) UDP-N-acetyl-2-amino-2-deoxy-D-glucuronate <=> UDP-N-acetyl-D-galactosaminuronic acid (R08706, EC 5.1.3.45). Catalysed by UDP-N-acetylglucosamine/UDP-N-acetyl-alpha-D-glucosaminouronate 4-epimerase: PAM18_1814.
(3) From the substrate of step 1: UDP-N-acetyl-alpha-D-glucosamine <=> UDP-N-acetyl-D-galactosamine (R00418, EC 5.1.3.7). Catalysed by UDP-N-acetylglucosamine/UDP-N-acetyl-alpha-D-glucosaminouronate 4-epimerase: PAM18_1814.
(4) UDP-N-acetyl-D-galactosamine <=> UDP-N-acetyl-D-galactosaminuronic acid. UDP-N-acetyl-D-galactosamine + 2 NAD+ + H2O <=> UDP-N-acetyl-D-galactosaminuronic acid + 2 NADH + 2 H+ (R06894, EC 1.1.1.-). Catalysed by UDP-N-acetyl-D-glucosamine/UDP-N-acetyl-D-galactosamine dehydrogenase: PAM18_1813.

[UDP-MurNAc biosynthesis, anhMurNAc => UDP-MurNAc (module M00996, complete in this genome)]
(1) 1,6-Anhydro-N-acetyl-beta-muramate <=> N-Acetylmuramic acid 6-phosphate. ATP + 1,6-Anhydro-N-acetyl-beta-muramate + H2O <=> ADP + N-Acetylmuramic acid 6-phosphate (R12755, EC 2.7.1.170). Catalysed by anhydro-N-acetylmuramic acid kinase: anmK (PAM18_0647).
(2) N-Acetylmuramic acid 6-phosphate <=> N-Acetylmuramate. N-Acetylmuramic acid 6-phosphate + H2O <=> N-Acetylmuramate + Orthophosphate (R11785, EC 3.1.3.105). Catalysed by N-acetyl-D-muramate 6-phosphate phosphatase: PAM18_1800.
(3) N-Acetylmuramate <=> N-Acetylmuramic acid alpha-1-phosphate. N-Acetylmuramate + ATP <=> N-Acetylmuramic acid alpha-1-phosphate + ADP (R11024, EC 2.7.1.221). Catalysed by N-acetylmuramate 1-kinase: PAM18_0597.
(4) N-Acetylmuramic acid alpha-1-phosphate <=> UDP-N-acetylmuramate. N-Acetylmuramic acid alpha-1-phosphate + UTP <=> UDP-N-acetylmuramate + Diphosphate (R11025, EC 2.7.7.99). Catalysed by N-acetyl-alpha-D-muramate 1-phosphate uridylyltransferase: PAM18_0598.

[Serine biosynthesis, glycerate-3P => serine (module M00020, complete in this genome)]
(1) 3-Phospho-D-glycerate <=> 3-Phosphonooxypyruvate. 3-Phospho-D-glycerate + NAD+ <=> 3-Phosphonooxypyruvate + NADH + H+ (R01513, EC 1.1.1.95). Catalysed by D-3-phosphoglycerate dehydrogenase / 2-oxoglutarate reductase: serA (PAM18_0312).
(2) 3-Phosphonooxypyruvate <=> O-Phospho-L-serine. O-Phospho-L-serine + 2-Oxoglutarate <=> 3-Phosphonooxypyruvate + L-Glutamate (R04173, EC 2.6.1.52). Catalysed by phosphoserine aminotransferase: serC.
(3) O-Phospho-L-serine <=> L-Serine. O-Phospho-L-serine + H2O <=> L-Serine + Orthophosphate (R00582, EC 3.1.3.3). Catalysed by phosphoserine phosphatase: PAM18_5071; phosphoserine / homoserine phosphotransferase: thrH.

[Phenylalanine biosynthesis, chorismate => phenylpyruvate => phenylalanine (module M00024, complete in this genome)]
(1) Chorismate <=> Prephenate (R01715, EC 5.4.99.5). Catalysed by chorismate mutase: PAM18_5303; chorismate mutase / prephenate dehydratase: pheA (PAM18_1806).
(2) Prephenate <=> Phenylpyruvate. Prephenate <=> Phenylpyruvate + H2O + CO2 (R01373, EC 4.2.1.51, 4.2.1.91). Catalysed by cyclohexadienyl dehydratase: pheC (PAM18_1490); chorismate mutase / prephenate dehydratase: pheA.
(3) Phenylpyruvate <=> L-Phenylalanine. L-Phenylalanine + 2-Oxoglutarate <=> Phenylpyruvate + L-Glutamate (R00694, EC 2.6.1.1, 2.6.1.57, 2.6.1.9). Catalysed by aspartate aminotransferase: phhC; histidinol-phosphate aminotransferase: hisC2, PAM18_2507, hisC1; aromatic-amino-acid transaminase: PAM18_1824.

[Proline biosynthesis, glutamate => proline (module M00015, complete in this genome)]
(1) L-Glutamate <=> L-Glutamyl 5-phosphate. ATP + L-Glutamate <=> ADP + L-Glutamyl 5-phosphate (R00239, EC 2.7.2.11). Catalysed by glutamate 5-kinase: proB (PAM18_4658).
(2) L-Glutamyl 5-phosphate <=> L-Glutamate 5-semialdehyde. L-Glutamate 5-semialdehyde + Orthophosphate + NADP+ <=> L-Glutamyl 5-phosphate + NADPH + H+ (R03313, EC 1.2.1.41). Catalysed by glutamate-5-semialdehyde dehydrogenase: proA (PAM18_0933).
(3) L-Glutamate 5-semialdehyde <=> (S)-1-Pyrroline-5-carboxylate. L-Glutamate 5-semialdehyde <=> (S)-1-Pyrroline-5-carboxylate + H2O (R03314). Non-enzymatic.
(4) (S)-1-Pyrroline-5-carboxylate <=> L-Proline. L-Proline + NADP+ <=> (S)-1-Pyrroline-5-carboxylate + NADPH + H+ (R01251, EC 1.5.1.2). Catalysed by pyrroline-5-carboxylate reductase: proC (PAM18_0393).

[UDP-Glc biosynthesis, Glc => UDP-Glc (module M00549, complete in this genome)]
(1) alpha-D-Glucose <=> alpha-D-Glucose 6-phosphate. ATP + alpha-D-Glucose <=> ADP + alpha-D-Glucose 6-phosphate (R01786, EC 2.7.1.2). Catalysed by glucokinase: glk (PAM18_1779).
(2) alpha-D-Glucose 6-phosphate <=> D-Glucose 1-phosphate. D-Glucose 1-phosphate <=> alpha-D-Glucose 6-phosphate (R00959, EC 5.4.2.2). Catalysed by phosphomannomutase / phosphoglucomutase: algC (PAM18_5442).
(3) D-Glucose 1-phosphate <=> UDP-glucose. UTP + D-Glucose 1-phosphate <=> Diphosphate + UDP-glucose (R00289, EC 2.7.7.9). Catalysed by UTP--glucose-1-phosphate uridylyltransferase: galU (PAM18_3021).

[Betaine biosynthesis, choline => betaine (module M00555, complete in this genome)]
(1) Choline <=> Betaine aldehyde. Choline + Acceptor <=> Betaine aldehyde + Reduced acceptor (R01025, EC 1.1.99.1). Catalysed by choline dehydrogenase: betA (PAM18_5492).
(2) Betaine aldehyde <=> Betaine. Betaine aldehyde + NAD+ + H2O <=> Betaine + NADH + 2 H+ (R02565, EC 1.2.1.8). Catalysed by betaine-aldehyde dehydrogenase: betB (PAM18_5493). Alternatively: Betaine aldehyde + NADP+ + H2O <=> Betaine + NADPH + 2 H+ (R02566, EC 1.2.1.8). Catalysed by betaine-aldehyde dehydrogenase: betB.

[Assimilatory nitrate reduction, nitrate => ammonia (module M00531, complete in this genome)]
(1) Nitrate <=> Nitrite. Reaction R00798 (narG, narH, PAM18_3267, narI, napA, napB), as in step 1 of module M00529.
(2) Nitrite <=> Ammonia. Ammonia + 3 NAD+ + 2 H2O <=> Nitrite + 3 NADH + 3 H+ (R00787, EC 1.7.1.4). Catalysed by nitrite reductase [NAD(P)H] small subunit: nirD (PAM18_3266); nitrite reductase [NAD(P)H] large subunit: nirB (PAM18_3265). Alternatively: Ammonia + 3 NADP+ + 2 H2O <=> Nitrite + 3 NADPH + 3 H+ (R00789, EC 1.7.1.4). Catalysed by nitrite reductase [NAD(P)H] small subunit: nirD; nitrite reductase [NAD(P)H] large subunit: nirB.

[Phosphatidylethanolamine (PE) biosynthesis, PA => PS => PE (module M00093, complete in this genome)]
(1) Phosphatidate <=> CDP-diacylglycerol. CTP + Phosphatidate <=> Diphosphate + CDP-diacylglycerol (R01799, EC 2.7.7.41). Catalysed by phosphatidate cytidylyltransferase: cdsA (PAM18_1295), PAM18_2502.
(2) CDP-diacylglycerol <=> Phosphatidylserine. CDP-diacylglycerol + L-Serine <=> CMP + Phosphatidylserine (R01800, EC 2.7.8.8). Catalysed by CDP-diacylglycerol---serine O-phosphatidyltransferase: pssA (PAM18_4800).
(3) Phosphatidylserine <=> Phosphatidylethanolamine. Phosphatidylserine <=> Phosphatidylethanolamine + CO2 (R02055, EC 4.1.1.65). Catalysed by phosphatidylserine decarboxylase: psd (PAM18_5068).

[Arginine biosynthesis, ornithine => arginine (module M00844, complete in this genome)]
(1) Carbamoyl phosphate + L-Ornithine <=> L-Citrulline. Carbamoyl phosphate + L-Ornithine <=> Orthophosphate + L-Citrulline (R01398, EC 2.1.3.3). Catalysed by ornithine carbamoyltransferase: argF (PAM18_1449), arcB (PAM18_5289).
(2) L-Citrulline + L-Aspartate <=> N-(L-Arginino)succinate. ATP + L-Citrulline + L-Aspartate <=> AMP + Diphosphate + N-(L-Arginino)succinate (R01954, EC 6.3.4.5). Catalysed by argininosuccinate synthase: argG (PAM18_1461).
(3) N-(L-Arginino)succinate <=> L-Arginine + Fumarate. N-(L-Arginino)succinate <=> Fumarate + L-Arginine (R01086, EC 4.3.2.1). Catalysed by argininosuccinate lyase: argH (PAM18_5383).

[D-Arginine racemization, D-arginine => L-arginine (module M00947, complete in this genome)]
(1) D-Arginine <=> 5-Guanidino-2-oxopentanoate. D-Arginine + Acceptor + H2O <=> 5-Guanidino-2-oxopentanoate + Ammonia + Reduced acceptor (R11018, EC 1.4.99.6). Catalysed by D-arginine dehydrogenase: PAM18_1075.
(2) 5-Guanidino-2-oxopentanoate <=> L-Arginine. 5-Guanidino-2-oxopentanoate + NADH + H+ + Ammonia <=> L-Arginine + NAD+ + H2O (R11031, EC 1.4.1.25). Catalysed by L-arginine dehydrogenase: PAM18_1076. Alternatively: 5-Guanidino-2-oxopentanoate + NADPH + H+ + Ammonia <=> L-Arginine + NADP+ + H2O (R11032, EC 1.4.1.25). Catalysed by L-arginine dehydrogenase: PAM18_1076.

[UDP-QuiNAc biosynthesis, UDP-GlcNAc => UDP-QuiNAc (module M01009, complete in this genome)]
(1) UDP-N-acetyl-alpha-D-glucosamine <=> UDP-2-acetamido-4-dehydro-2,6-dideoxyglucose. UDP-N-acetyl-alpha-D-glucosamine <=> UDP-2-acetamido-4-dehydro-2,6-dideoxyglucose + H2O (R10266, EC 4.2.1.135). Catalysed by UDP-N-acetylglucosamine 4,6-dehydratase: wbpM (PAM18_1822).
(2) UDP-2-acetamido-4-dehydro-2,6-dideoxyglucose <=> UDP-2-acetamido-2,6-dideoxy-alpha-D-glucose. UDP-2-acetamido-4-dehydro-2,6-dideoxyglucose + NADPH + H+ <=> UDP-2-acetamido-2,6-dideoxy-alpha-D-glucose + NADP+ (R12556, EC 1.1.1.426). Catalysed by UDP-N-acetyl-alpha-D-quinovosamine dehydrogenase: PAM18_1820. Alternatively: UDP-2-acetamido-4-dehydro-2,6-dideoxyglucose + NADH + H+ <=> UDP-2-acetamido-2,6-dideoxy-alpha-D-glucose + NAD+ (R12760, EC 1.1.1.426). Catalysed by UDP-N-acetyl-alpha-D-quinovosamine dehydrogenase: PAM18_1820.

[GDP-Man biosynthesis, Fru-6P => GDP-Man (module M01000, complete in this genome)]
(1) D-Fructose 6-phosphate <=> D-Mannose 6-phosphate. D-Mannose 6-phosphate <=> D-Fructose 6-phosphate (R00772, EC 5.3.1.8). Catalysed by mannose-1-phosphate guanylyltransferase / mannose-6-phosphate isomerase: algA (PAM18_1435), pslB (PAM18_2808), wbpW (PAM18_5574).
(2) D-Mannose 6-phosphate <=> D-Mannose 1-phosphate (R01818, EC 5.4.2.8). Catalysed by phosphomannomutase / phosphoglucomutase: algC.
(3) D-Mannose 1-phosphate <=> GDP-mannose. GTP + D-Mannose 1-phosphate <=> Diphosphate + GDP-mannose (R00885, EC 2.7.7.13). Catalysed by mannose-1-phosphate guanylyltransferase / mannose-6-phosphate isomerase: algA, pslB, wbpW.

[GDP-D-Rha biosynthesis, GDP-Man => GDP-D-Rha (module M01018, complete in this genome)]
(1) GDP-mannose <=> GDP-4-dehydro-6-deoxy-D-mannose. GDP-mannose <=> GDP-4-dehydro-6-deoxy-D-mannose + H2O (R00888, EC 4.2.1.47). Catalysed by GDPmannose 4,6-dehydratase: gmd (PAM18_5575).
(2) GDP-4-dehydro-6-deoxy-D-mannose <=> GDP-6-deoxy-D-mannose. GDP-6-deoxy-D-mannose + NAD+ <=> GDP-4-dehydro-6-deoxy-D-mannose + NADH + H+ (R03397, EC 1.1.1.281). Catalysed by GDP-4-dehydro-6-deoxy-D-mannose reductase: rmd (PAM18_5576). Alternatively: GDP-6-deoxy-D-mannose + NADP+ <=> GDP-4-dehydro-6-deoxy-D-mannose + NADPH + H+ (R03399, EC 1.1.1.281). Catalysed by GDP-4-dehydro-6-deoxy-D-mannose reductase: rmd.

[Cysteine biosynthesis, serine => cysteine (module M00021, complete in this genome)]
(1) L-Serine <=> O-Acetyl-L-serine. L-Serine + Acetyl-CoA <=> O-Acetyl-L-serine + CoA (R00586, EC 2.3.1.30). Catalysed by serine O-acetyltransferase: cysE (PAM18_1122), PAM18_2938.
(2) O-Acetyl-L-serine + Hydrogen sulfide <=> L-Cysteine. O-Acetyl-L-serine + Hydrogen sulfide <=> L-Cysteine + Acetate (R00897, EC 2.5.1.47). Catalysed by cysteine synthase: PAM18_2939.

[GABA biosynthesis, eukaryotes, putrescine => GABA (module M00135, complete in this genome)]
(1) Putrescine <=> N-Acetylputrescine. Reaction R01156. No gene is listed for this step.
(2) N-Acetylputrescine <=> N4-Acetylaminobutanal. N-Acetylputrescine + H2O + Oxygen <=> N4-Acetylaminobutanal + Ammonia + Hydrogen peroxide (R04025, EC 1.4.3.4). Catalysed by monoamine oxidase: PAM18_0421.
(3) N4-Acetylaminobutanal <=> 4-Acetamidobutanoate. N4-Acetylaminobutanal + NAD+ + H2O <=> 4-Acetamidobutanoate + NADH + H+ (R05050, EC 1.2.1.3). Catalysed by aldehyde dehydrogenase (NAD+): PAM18_5010.
(4) 4-Acetamidobutanoate <=> 4-Aminobutanoate. Reaction R01987. No gene is listed for this step.

[Cysteine biosynthesis, homocysteine + serine => cysteine (module M00338, complete in this genome)]
(1) L-Serine + L-Homocysteine <=> L-Cystathionine. L-Serine + L-Homocysteine <=> L-Cystathionine + H2O (R01290, EC 4.2.1.22). Catalysed by cystathionine beta-synthase: PAM18_0399.
(2) L-Cystathionine <=> L-Cysteine. L-Cystathionine + H2O <=> L-Cysteine + Ammonia + 2-Oxobutanoate (R01001, EC 4.4.1.1). Catalysed by cystathionine gamma-lyase: PAM18_0400.

[Glutathione biosynthesis, glutamate => glutathione (module M00118, complete in this genome)]
(1) L-Glutamate <=> gamma-L-Glutamyl-L-cysteine. ATP + L-Glutamate + L-Cysteine <=> ADP + Orthophosphate + gamma-L-Glutamyl-L-cysteine (R00894, EC 6.3.2.2). Catalysed by glutamate---cysteine ligase: gshA (PAM18_5321); glutamate---cysteine ligase / carboxylate-amine ligase: PAM18_2855.
(2) gamma-L-Glutamyl-L-cysteine <=> Glutathione. ATP + gamma-L-Glutamyl-L-cysteine + Glycine <=> ADP + Orthophosphate + Glutathione (R00497, EC 6.3.2.3). Catalysed by glutathione synthase: gshB (PAM18_0407).

[Anthranilate degradation, anthranilate => catechol (module M00637, complete in this genome)]
(1) Anthranilate <=> Catechol. Anthranilate + Oxygen + NADH + H+ <=> Catechol + Ammonia + CO2 + NAD+ (R00823, EC 1.14.12.1). Catalysed by anthranilate 1,2-dioxygenase (deaminating, decarboxylating) large subunit: antA (PAM18_2527); anthranilate 1,2-dioxygenase (deaminating, decarboxylating) small subunit: antB (PAM18_2526); anthranilate 1,2-dioxygenase reductase component: antC (PAM18_2525). Alternatively: Anthranilate + Oxygen + NADPH + H+ <=> Catechol + Ammonia + CO2 + NADP+ (R00825, EC 1.14.12.1). Catalysed by anthranilate 1,2-dioxygenase (deaminating, decarboxylating) large subunit: antA; anthranilate 1,2-dioxygenase (deaminating, decarboxylating) small subunit: antB; anthranilate 1,2-dioxygenase reductase component: antC.

[Phosphate acetyltransferase-acetate kinase pathway, acetyl-CoA => acetate (module M00579, complete in this genome)]
(1) Acetyl-CoA <=> Acetyl phosphate. Acetyl-CoA + Orthophosphate <=> CoA + Acetyl phosphate (R00230, EC 2.3.1.8). Catalysed by phosphate acetyltransferase: pta (PAM18_4206).
(2) Acetyl phosphate <=> Acetate. ATP + Acetate <=> ADP + Acetyl phosphate (R00315, EC 2.7.2.1). Catalysed by acetate kinase: ackA (PAM18_4205).

[Proline degradation, proline => glutamate (module M00970, complete in this genome)]
(1) L-Proline <=> (S)-1-Pyrroline-5-carboxylate. L-Proline + Quinone <=> (S)-1-Pyrroline-5-carboxylate + Hydroquinone (R01253, EC 1.5.5.2). Catalysed by RHH-type transcriptional regulator, proline utilization regulon repressor / proline dehydrogenase / delta 1-pyrroline-5-carboxylate dehydrogenase: putA (PAM18_4256).
(2) (S)-1-Pyrroline-5-carboxylate <=> L-Glutamate 5-semialdehyde. L-Glutamate 5-semialdehyde <=> (S)-1-Pyrroline-5-carboxylate + H2O (R03314). Non-enzymatic.
(3) L-Glutamate 5-semialdehyde <=> L-Glutamate. L-Glutamate 5-semialdehyde + NADP+ + H2O <=> L-Glutamate + NADPH + H+ (R13148, EC 1.2.1.88). Catalysed by RHH-type transcriptional regulator, proline utilization regulon repressor / proline dehydrogenase / delta 1-pyrroline-5-carboxylate dehydrogenase: putA.

[Cobalamin biosynthesis, anaerobic, uroporphyrinogen III => sirohydrochlorin => cobyrinate a,c-diamide (module M00924, partly present)]
(1) Uroporphyrinogen III <=> Precorrin 2. Reaction R03194 (cysG, PAM18_0509, cobA, PAM18_5378), as in step 6 of module M00846.
(2) Precorrin 2 <=> Sirohydrochlorin. Reaction R03947 (cysG), as in step 7 of module M00846.
(3) Sirohydrochlorin <=> Cobalt-sirohydrochlorin. Reaction R05807. No gene is listed for this step.
(4) Cobalt-sirohydrochlorin <=> Cobalt-factor III. Cobalt-sirohydrochlorin + S-Adenosyl-L-methionine <=> Cobalt-factor III + S-Adenosyl-L-homocysteine (R05808, EC 2.1.1.151). Catalysed by precorrin-2/cobalt-factor-2 C20-methyltransferase: cobI (PAM18_2058).
(5) Cobalt-factor III <=> Cobalt-precorrin 4. S-Adenosyl-L-methionine + Cobalt-factor III + Reduced acceptor <=> S-Adenosyl-L-homocysteine + Cobalt-precorrin 4 + Acceptor (R11580, EC 2.1.1.272). Catalysed by cobalt-precorrin 5A hydrolase / cobalt-factor III methyltransferase / precorrin-3B C17-methyltransferase: cobJ (PAM18_2059).
(6) Cobalt-precorrin 4 <=> Cobalt-precorrin 5A. Cobalt-precorrin 4 + S-Adenosyl-L-methionine <=> Cobalt-precorrin 5A + S-Adenosyl-L-homocysteine (R05810, EC 2.1.1.271). Catalysed by precorrin-4/cobalt-precorrin-4 C11-methyltransferase: cobM (PAM18_2013).
(7) Cobalt-precorrin 5A <=> Cobalt-precorrin 5B. Cobalt-precorrin 5A + H2O <=> Cobalt-precorrin 5B + Acetaldehyde (R07772, EC 3.7.1.12). Catalysed by cobalt-precorrin 5A hydrolase: PAM18_2014; cobalt-precorrin 5A hydrolase / cobalt-factor III methyltransferase / precorrin-3B C17-methyltransferase: cobJ.
(8) Cobalt-precorrin 5B <=> Cobalt-precorrin 6. Cobalt-precorrin 5B + S-Adenosyl-L-methionine <=> Cobalt-precorrin 6 + S-Adenosyl-L-homocysteine (R07773, EC 2.1.1.195). Catalysed by cobalt-precorrin-5B (C1)-methyltransferase: cbiD (PAM18_2054).
(9) Cobalt-precorrin 6 <=> Cobalt-dihydro-precorrin 6. Cobalt-precorrin 6 + NADH + H+ <=> Cobalt-dihydro-precorrin 6 + NAD+ (R05812, EC 1.3.1.106). Catalysed by precorrin-6A/cobalt-precorrin-6A reductase: cobK (PAM18_2053).
(10) Cobalt-dihydro-precorrin 6 <=> Cobalt-precorrin 7. Cobalt-dihydro-precorrin 6 + S-Adenosyl-L-methionine <=> Cobalt-precorrin 7 + S-Adenosyl-L-homocysteine + CO2 (R07774, EC 2.1.1.196). Catalysed by precorrin-6B C5,15-methyltransferase / cobalt-precorrin-6B C5,C15-methyltransferase: cobL (PAM18_2055).
(11) Cobalt-precorrin 7 <=> Cobalt-precorrin 8. Cobalt-precorrin 7 + S-Adenosyl-L-methionine <=> Cobalt-precorrin 8 + S-Adenosyl-L-homocysteine (R07775, EC 2.1.1.289). Catalysed by precorrin-6B C5,15-methyltransferase / cobalt-precorrin-6B C5,C15-methyltransferase: cobL.
(12) Cobalt-precorrin 8 <=> Cobyrinate (R05814, EC 5.4.99.60). Catalysed by precorrin-8X/cobalt-precorrin-8 methylmutase: cobH (PAM18_2057).
(13) Cobyrinate <=> Cob(II)yrinate a,c diamide. Cobyrinate + 2 L-Glutamine + 2 ATP + 2 H2O <=> Cob(II)yrinate a,c diamide + 2 L-Glutamate + 2 ADP + 2 Orthophosphate (R05815, EC 6.3.5.11). Catalysed by cobyrinic acid a,c-diamide synthase: cobB (PAM18_3756).

[Pentose phosphate pathway (Pentose phosphate cycle) (module M00004, partly present)]
(1) beta-D-Glucose 6-phosphate <=> D-Glucono-1,5-lactone 6-phosphate. Reaction R02736 (zwf, PAM18_5560), as in step 1 of module M00008. Alternatively: beta-D-Glucose 6-phosphate + NAD+ <=> D-Glucono-1,5-lactone 6-phosphate + NADH + H+ (R10907, EC 1.1.1.363). Catalysed by glucose-6-phosphate 1-dehydrogenase: zwf, PAM18_5560.
(2) D-Glucono-1,5-lactone 6-phosphate <=> 6-Phospho-D-gluconate. Reaction R02035 (pgl, PAM18_0733), as in step 2 of module M00008.
(3) 6-Phospho-D-gluconate <=> D-Ribulose 5-phosphate. Reaction R01528 or R10221. No gene is listed for this step.
(4) D-Ribulose 5-phosphate <=> D-Xylulose 5-phosphate. Reaction R01529 (rpe), as in step 4 of module M00007.
(5) From the product of step 3: D-Ribulose 5-phosphate <=> D-Ribose 5-phosphate. Reaction R01056 (rpiA), as in step 5 of module M00007.
(6) D-Ribose 5-phosphate + D-Xylulose 5-phosphate <=> Sedoheptulose 7-phosphate + D-Glyceraldehyde 3-phosphate. Reaction R01641 (tktA), as in step 3 of module M00007.
(7) Sedoheptulose 7-phosphate + D-Glyceraldehyde 3-phosphate <=> D-Erythrose 4-phosphate + D-Fructose 6-phosphate. Reaction R08575 (tal), as in step 2 of module M00007.
(8) D-Erythrose 4-phosphate + D-Xylulose 5-phosphate <=> D-Fructose 6-phosphate + D-Glyceraldehyde 3-phosphate. Reaction R01067 (tktA), as in step 1 of module M00007.
(9) D-Fructose 6-phosphate <=> alpha-D-Glucose 6-phosphate. alpha-D-Glucose 6-phosphate <=> D-Fructose 6-phosphate (R13199, EC 5.3.1.9). Catalysed by glucose-6-phosphate isomerase: pgi (PAM18_4840).
(10) alpha-D-Glucose 6-phosphate <=> beta-D-Glucose 6-phosphate (R02739, EC 5.1.3.15, 5.3.1.9). Catalysed by glucose-6-phosphate 1-epimerase: PAM18_5542; glucose-6-phosphate isomerase: pgi.

[Cobalamin biosynthesis, aerobic, uroporphyrinogen III => precorrin 2 => cobyrinate a,c-diamide (module M00925, partly present)]
(1) Uroporphyrinogen III <=> Precorrin 2. Reaction R03194 (cysG, PAM18_0509, cobA, PAM18_5378), as in step 6 of module M00846.
(2) Precorrin 2 <=> Precorrin 3A. S-Adenosyl-L-methionine + Precorrin 2 <=> S-Adenosyl-L-homocysteine + Precorrin 3A + H+ (R03948, EC 2.1.1.130). Catalysed by precorrin-2/cobalt-factor-2 C20-methyltransferase: cobI.
(3) Precorrin 3A <=> Precorrin 3B. Precorrin 3A + Oxygen + NADH + H+ <=> Precorrin 3B + NAD+ + H2O (R05217, EC 1.14.13.83). Catalysed by precorrin-3B synthase: PAM18_2056.
(4) Precorrin 3B <=> Precorrin 4. S-Adenosyl-L-methionine + Precorrin 3B <=> S-Adenosyl-L-homocysteine + Precorrin 4 (R05180, EC 2.1.1.131). Catalysed by cobalt-precorrin 5A hydrolase / cobalt-factor III methyltransferase / precorrin-3B C17-methyltransferase: cobJ.
(5) Precorrin 4 <=> Precorrin 5. S-Adenosyl-L-methionine + Precorrin 4 <=> S-Adenosyl-L-homocysteine + Precorrin 5 (R05181, EC 2.1.1.133). Catalysed by precorrin-4/cobalt-precorrin-4 C11-methyltransferase: cobM.
(6) Precorrin 5 <=> Precorrin 6X. Reaction R05219. No gene is listed for this step.
(7) Precorrin 6X <=> Precorrin 6Y. Precorrin 6Y + NADP+ <=> Precorrin 6X + NADPH + H+ (R05150, EC 1.3.1.54). Catalysed by precorrin-6A/cobalt-precorrin-6A reductase: cobK.
(8) Precorrin 6Y <=> Precorrin 8X. 2 S-Adenosyl-L-methionine + Precorrin 6Y <=> 2 S-Adenosyl-L-homocysteine + Precorrin 8X + CO2 (R05149, EC 2.1.1.132). Catalysed by precorrin-6B C5,15-methyltransferase / cobalt-precorrin-6B C5,C15-methyltransferase: cobL.
(9) Precorrin 8X <=> Hydrogenobyrinate (R05177, EC 5.4.99.61). Catalysed by precorrin-8X/cobalt-precorrin-8 methylmutase: cobH.
(10) Hydrogenobyrinate <=> Hydrogenobyrinate a,c diamide. Hydrogenobyrinate + 2 L-Glutamine + 2 ATP + 2 H2O <=> Hydrogenobyrinate a,c diamide + 2 Orthophosphate + 2 L-Glutamate + 2 ADP (R05224, EC 6.3.5.9). Catalysed by cobyrinic acid a,c-diamide synthase: cobB.
(11) Hydrogenobyrinate a,c diamide <=> Cob(II)yrinate a,c diamide. Hydrogenobyrinate a,c diamide + Cobalt ion + ATP + H2O <=> Cob(II)yrinate a,c diamide + Orthophosphate + ADP + H+ (R05227, EC 6.6.1.2). Catalysed by cobaltochelatase CobN: cobN (PAM18_2018), cobN (PAM18_3116).

[Reductive citrate cycle (Arnon-Buchanan cycle) (module M00173, partly present)]
(1) Acetyl-CoA <=> Pyruvate. Reaction R01196 or R10866. No gene is listed for this step.
(2) Pyruvate <=> Phosphoenolpyruvate. ATP + Pyruvate + H2O <=> AMP + Phosphoenolpyruvate + Orthophosphate (R00199, EC 2.7.9.2). Catalysed by pyruvate, water dikinase: ppsA (PAM18_3276).
(3) Phosphoenolpyruvate <=> Oxaloacetate. Orthophosphate + Oxaloacetate <=> H2O + Phosphoenolpyruvate + CO2 (R00345, EC 4.1.1.31). Catalysed by phosphoenolpyruvate carboxylase: ppc (PAM18_1259).
* Alternative to steps 2-3: Pyruvate <=> Oxaloacetate. ATP + Pyruvate + HCO3- <=> ADP + Orthophosphate + Oxaloacetate (R00344, EC 6.4.1.1). Catalysed by pyruvate carboxylase subunit A: PAM18_5556; pyruvate carboxylase subunit B: PAM18_5555.
(4) Oxaloacetate <=> (S)-Malate. Reaction R00342. No gene is listed for this step.
(5) (S)-Malate <=> Fumarate. Reaction R01082 (PAM18_4423, fumC2, fumC), as in step 9 of module M00009.
(6) Fumarate <=> Succinate. Reaction R02164 (sdhA, sdhB, sdhC, sdhD), as in step 8 of module M00009.
(7) Succinate <=> Succinyl-CoA. Reaction R00405 (sucD, sucC), as in step 7 of module M00009.
(8) Succinyl-CoA <=> 2-Oxoglutarate. Reaction R01197. No gene is listed for this step.
(9) 2-Oxoglutarate <=> Isocitrate. Reaction R00267 (idh, icd), as in step 3 of module M00009.
(10) Isocitrate <=> cis-Aconitate. Reaction R01900 (acnA, acnB), as in step 2 of module M00009.
(11) cis-Aconitate <=> Citrate. Reaction R01325 (acnA, acnB), as in step 2 of module M00009.
(12) Citrate <=> (3S)-Citryl-CoA. Reaction R01322. No gene is listed for this step.
(13) (3S)-Citryl-CoA <=> Oxaloacetate + Acetyl-CoA. Reaction R00354. No gene is listed for this step.

[KDO2-lipid A biosynthesis, Raetz pathway, LpxL-LpxM type (module M00060, partly present)]
(1) UDP-N-acetyl-alpha-D-glucosamine <=> UDP-3-O-(3-hydroxytetradecanoyl)-N-acetylglucosamine. (3R)-3-Hydroxytetradecanoyl-[acyl-carrier protein] + UDP-N-acetyl-alpha-D-glucosamine <=> Acyl-carrier protein + UDP-3-O-(3-hydroxytetradecanoyl)-N-acetylglucosamine (R04567, EC 2.3.1.129). Catalysed by UDP-N-acetylglucosamine acyltransferase: lpxA (PAM18_1302).
(2) UDP-3-O-(3-hydroxytetradecanoyl)-N-acetylglucosamine <=> UDP-3-O-(3-hydroxytetradecanoyl)-D-glucosamine. UDP-3-O-(3-hydroxytetradecanoyl)-N-acetylglucosamine + H2O <=> UDP-3-O-(3-hydroxytetradecanoyl)-D-glucosamine + Acetate (R04587, EC 3.5.1.108). Catalysed by UDP-3-O-[3-hydroxymyristoyl] N-acetylglucosamine deacetylase: lpxC (PAM18_4497).
(3) UDP-3-O-(3-hydroxytetradecanoyl)-D-glucosamine <=> UDP-2,3-bis(3-hydroxytetradecanoyl)glucosamine. UDP-3-O-(3-hydroxytetradecanoyl)-D-glucosamine + (3R)-3-Hydroxytetradecanoyl-[acyl-carrier protein] <=> UDP-2,3-bis(3-hydroxytetradecanoyl)glucosamine + Acyl-carrier protein (R04550, EC 2.3.1.191). Catalysed by UDP-3-O-[3-hydroxymyristoyl] glucosamine N-acyltransferase: lpxD (PAM18_1300).
(4) UDP-2,3-bis(3-hydroxytetradecanoyl)glucosamine <=> Lipid X. UDP-2,3-bis(3-hydroxytetradecanoyl)glucosamine + H2O <=> UMP + Lipid X (R04549, EC 3.6.1.54). Catalysed by UDP-2,3-diacylglucosamine hydrolase: PAM18_3254.
(5) UDP-2,3-bis(3-hydroxytetradecanoyl)glucosamine + Lipid X <=> Lipid A disaccharide. UDP-2,3-bis(3-hydroxytetradecanoyl)glucosamine + Lipid X <=> UDP + Lipid A disaccharide (R04606, EC 2.4.1.182). Catalysed by lipid-A-disaccharide synthase: lpxB (PAM18_1303).
(6) Lipid A disaccharide <=> 2,3,2'3'-Tetrakis(3-hydroxytetradecanoyl)-D-glucosaminyl-1,6-beta-D-glucosamine 1,4'-bisphosphate. ATP + Lipid A disaccharide <=> ADP + 2,3,2'3'-Tetrakis(3-hydroxytetradecanoyl)-D-glucosaminyl-1,6-beta-D-glucosamine 1,4'-bisphosphate (R04657, EC 2.7.1.130). Catalysed by tetraacyldisaccharide 4'-kinase: lpxK (PAM18_1980).
(7) 2,3,2'3'-Tetrakis(3-hydroxytetradecanoyl)-D-glucosaminyl-1,6-beta-D-glucosamine 1,4'-bisphosphate <=> 3-Deoxy-D-manno-octulosonyl-lipid IV(A). 2,3,2'3'-Tetrakis(3-hydroxytetradecanoyl)-D-glucosaminyl-1,6-beta-D-glucosamine 1,4'-bisphosphate + CMP-3-deoxy-D-manno-octulosonate <=> 3-Deoxy-D-manno-octulosonyl-lipid IV(A) + CMP (R04658, EC 2.4.99.12). Catalysed by 3-deoxy-D-manno-octulosonic-acid transferase: waaA (PAM18_5101).
(8) 3-Deoxy-D-manno-octulosonyl-lipid IV(A) <=> KDO2-lipid IVA. 3-Deoxy-D-manno-octulosonyl-lipid IV(A) + CMP-3-deoxy-D-manno-octulosonate <=> KDO2-lipid IVA + CMP (R05074, EC 2.4.99.13). Catalysed by 3-deoxy-D-manno-octulosonic-acid transferase: waaA.
(9) KDO2-lipid IVA <=> Lauroyl-KDO2-lipid IV(A). Reaction R05146. No gene is listed for this step.
(10) Lauroyl-KDO2-lipid IV(A) <=> KDO2-lipid A. Reaction R05075. No gene is listed for this step.

[Methionine biosynthesis, aspartate => homoserine => methionine (module M00017, partly present)]
(1) L-Aspartate <=> 4-Phospho-L-aspartate. Reaction R00480 (lysC), as in step 1 of module M00016.
(2) 4-Phospho-L-aspartate <=> L-Aspartate 4-semialdehyde. Reaction R02291 (asd), as in step 2 of module M00016.
(3) L-Aspartate 4-semialdehyde <=> L-Homoserine. Reaction R01773 (hom), as in step 3 of module M00018. Alternatively: Reaction R01775 (hom), as in step 3 of module M00018.
(4) L-Homoserine <=> O-Succinyl-L-homoserine. Succinyl-CoA + L-Homoserine <=> CoA + O-Succinyl-L-homoserine (R01777, EC 2.3.1.46). Catalysed by homoserine O-acetyltransferase/O-succinyltransferase: metX (PAM18_0389).
(5) O-Succinyl-L-homoserine <=> L-Cystathionine. Reaction R03260. No gene is listed for this step.
(6) From the product of step 3: L-Homoserine <=> O-Phospho-L-homoserine. Reaction R01771 (thrH, thrB), as in step 4 of module M00018.
(7) O-Phospho-L-homoserine <=> L-Cystathionine. Reaction R13363. No gene is listed for this step.
(8) L-Cystathionine <=> L-Homocysteine. Reaction R01286. No gene is listed for this step.
(9) L-Homocysteine <=> L-Methionine. 5-Methyltetrahydrofolate + L-Homocysteine <=> Tetrahydrofolate + L-Methionine (R00946, EC 2.1.1.13). Catalysed by 5-methyltetrahydrofolate--homocysteine methyltransferase: metH (PAM18_3199). Alternatively: 5-Methyltetrahydropteroyltri-L-glutamate + L-Homocysteine <=> Tetrahydropteroyltri-L-glutamate + L-Methionine (R04405, EC 2.1.1.14). Catalysed by 5-methyltetrahydropteroyltriglutamate--homocysteine methyltransferase: metE (PAM18_3112).
